One subsystem of Burkholderia_pseudomallei_K96243_SEED_model (yw595/SEED), a genome-scale metabolic model of Burkholderia pseudomallei K96243: 7 reactions and 13 genes.

1. Phosphoenolpyruvate:D-erythrose-4-phosphate, EC 4.1.2.15
   H2O + Phosphoenolpyruvate + D-Erythrose4-phosphate => Phosphate + H+ + DAHP  (cytosol)
   Genes: (peg.1279) or (peg.4864) or (peg.5638)

2. 2-Dehydro-3-deoxy-D-arabino-heptonate 7-phosphate phosphate-lyase, EC 4.2.3.4
   DAHP => Phosphate + H+ + 5-Dehydroquinate  (cytosol)
   Genes: peg.5325

3. 3-Dehydroquinate hydro-lyase, EC 4.2.1.10
   5-Dehydroquinate => H2O + 3-Dehydroshikimate  (cytosol)
   Genes: (peg.5507) or (peg.842)

4. Shikimate:NADP+ 5-oxidoreductase, EC 1.1.1.282
   NADP + Shikimate <=> NADPH + H+ + 3-Dehydroshikimate  (cytosol)
   Genes: (peg.5501) or (peg.843)

5. ATP:shikimate 3-phosphotransferase, EC 2.7.1.71
   ATP + Shikimate <=> ADP + 3-phosphoshikimate  (cytosol)
   Genes: peg.5326

6. Phosphoenolpyruvate:3-phosphoshikimate, EC 2.5.1.19
   Phosphoenolpyruvate + 3-phosphoshikimate <=> Phosphate + H+ + 5-O--1-Carboxyvinyl-3-phosphoshikimate  (cytosol)
   Genes: (peg.2516 and peg.2517) or (peg.4863)

7. 5-O-(1-Carboxyvinyl)-3-phosphoshikimate phosphate-lyase, EC 4.2.3.5
   5-O--1-Carboxyvinyl-3-phosphoshikimate => Phosphate + H+ + Chorismate  (cytosol)
   Genes: peg.3727

Subsystem: Common Pathway For Synthesis of Aromatic Compounds (DAHP synthase to chorismate)